# Fatty acid biosynthesis - Aggregatibacter actinomycetemcomitans NUM4039
KEGG pathway aacn00061
Organism: Aggregatibacter actinomycetemcomitans NUM4039 (Prokaryotes > Bacteria > other Gammaproteobacteria > Aggregatibacter)
Derived from the reference map by orthology, which does not show that the pathway is active here.
Class: Metabolism > Lipid metabolism

[Fatty acid biosynthesis, elongation (module M00083, complete in this genome)]
1. Acetyl-[acyl-carrier protein] + Malonyl-[acyl-carrier protein] => Acetoacetyl-[acp]. Acetyl-[acyl-carrier protein] + Malonyl-[acyl-carrier protein] <=> Acetoacetyl-[acp] + CO2 + Acyl-carrier protein (R04355, EC 2.3.1.179, 2.3.1.41). Catalysed by 3-oxoacyl-[acyl-carrier-protein] synthase I: AANUM_0260, AANUM_0949; 3-oxoacyl-[acyl-carrier-protein] synthase II: AANUM_0257.
2. Acetoacetyl-[acp] <=> (3R)-3-Hydroxybutanoyl-[acyl-carrier protein]. (3R)-3-Hydroxybutanoyl-[acyl-carrier protein] + NADP+ <=> Acetoacetyl-[acp] + NADPH + H+ (R04533, EC 1.1.1.100). Catalysed by 3-oxoacyl-[acyl-carrier protein] reductase: fabG (AANUM_0258), AANUM_0339.
3. (3R)-3-Hydroxybutanoyl-[acyl-carrier protein] <=> But-2-enoyl-[acyl-carrier protein]. (3R)-3-Hydroxybutanoyl-[acyl-carrier protein] <=> But-2-enoyl-[acyl-carrier protein] + H2O (R04428, EC 4.2.1.59). Catalysed by 3-hydroxyacyl-[acyl-carrier protein] dehydratase / trans-2-decenoyl-[acyl-carrier protein] isomerase: fabA (AANUM_1800); 3-hydroxyacyl-[acyl-carrier-protein] dehydratase: AANUM_0643.
4. But-2-enoyl-[acyl-carrier protein] <=> Butyryl-[acp]. Butyryl-[acp] + NAD+ <=> But-2-enoyl-[acyl-carrier protein] + NADH + H+ (R04429, EC 1.3.1.9). Catalysed by enoyl-[acyl-carrier protein] reductase I: AANUM_1353. Alternatively: Butyryl-[acp] + NADP+ <=> But-2-enoyl-[acyl-carrier protein] + NADPH + H+ (R04430, EC 1.3.1.10). Catalysed by enoyl-[acyl-carrier protein] reductase I: AANUM_1353.
5. Butyryl-[acp] + Malonyl-[acyl-carrier protein] => 3-Oxohexanoyl-[acp]. Butyryl-[acp] + Malonyl-[acyl-carrier protein] <=> 3-Oxohexanoyl-[acp] + CO2 + Acyl-carrier protein (R04952, EC 2.3.1.179, 2.3.1.41). Catalysed by 3-oxoacyl-[acyl-carrier-protein] synthase I: AANUM_0260, AANUM_0949; 3-oxoacyl-[acyl-carrier-protein] synthase II: AANUM_0257.
6. 3-Oxohexanoyl-[acp] <=> (3R)-3-Hydroxyhexanoyl-[acyl-carrier protein]. (3R)-3-Hydroxyhexanoyl-[acyl-carrier protein] + NADP+ <=> 3-Oxohexanoyl-[acp] + NADPH + H+ (R04953, EC 1.1.1.100). Catalysed by 3-oxoacyl-[acyl-carrier protein] reductase: fabG, AANUM_0339.
7. (3R)-3-Hydroxyhexanoyl-[acyl-carrier protein] <=> trans-Hex-2-enoyl-[acp]. (3R)-3-Hydroxyhexanoyl-[acyl-carrier protein] <=> trans-Hex-2-enoyl-[acp] + H2O (R04954, EC 4.2.1.59). Catalysed by 3-hydroxyacyl-[acyl-carrier protein] dehydratase / trans-2-decenoyl-[acyl-carrier protein] isomerase: fabA; 3-hydroxyacyl-[acyl-carrier-protein] dehydratase: AANUM_0643.
8. trans-Hex-2-enoyl-[acp] <=> Hexanoyl-[acp]. Hexanoyl-[acp] + NAD+ <=> trans-Hex-2-enoyl-[acp] + NADH + H+ (R04955, EC 1.3.1.9). Catalysed by enoyl-[acyl-carrier protein] reductase I: AANUM_1353. Alternatively: Hexanoyl-[acp] + NADP+ <=> trans-Hex-2-enoyl-[acp] + NADPH + H+ (R04956, EC 1.3.1.10). Catalysed by enoyl-[acyl-carrier protein] reductase I: AANUM_1353.
9. Hexanoyl-[acp] + Malonyl-[acyl-carrier protein] => 3-Oxooctanoyl-[acp]. Hexanoyl-[acp] + Malonyl-[acyl-carrier protein] <=> 3-Oxooctanoyl-[acp] + CO2 + Acyl-carrier protein (R04957, EC 2.3.1.179, 2.3.1.41). Catalysed by 3-oxoacyl-[acyl-carrier-protein] synthase I: AANUM_0260, AANUM_0949; 3-oxoacyl-[acyl-carrier-protein] synthase II: AANUM_0257.
10. 3-Oxooctanoyl-[acp] <=> (3R)-3-Hydroxyoctanoyl-[acyl-carrier protein]. (3R)-3-Hydroxyoctanoyl-[acyl-carrier protein] + NADP+ <=> 3-Oxooctanoyl-[acp] + NADPH + H+ (R04536, EC 1.1.1.100). Catalysed by 3-oxoacyl-[acyl-carrier protein] reductase: fabG, AANUM_0339.
11. (3R)-3-Hydroxyoctanoyl-[acyl-carrier protein] <=> trans-Oct-2-enoyl-[acp]. (3R)-3-Hydroxyoctanoyl-[acyl-carrier protein] <=> trans-Oct-2-enoyl-[acp] + H2O (R04537, EC 4.2.1.59). Catalysed by 3-hydroxyacyl-[acyl-carrier protein] dehydratase / trans-2-decenoyl-[acyl-carrier protein] isomerase: fabA; 3-hydroxyacyl-[acyl-carrier-protein] dehydratase: AANUM_0643.
12. trans-Oct-2-enoyl-[acp] <=> Octanoyl-[acp]. Octanoyl-[acp] + NAD+ <=> trans-Oct-2-enoyl-[acp] + NADH + H+ (R04958, EC 1.3.1.9). Catalysed by enoyl-[acyl-carrier protein] reductase I: AANUM_1353. Alternatively: Octanoyl-[acp] + NADP+ <=> trans-Oct-2-enoyl-[acp] + NADPH + H+ (R04959, EC 1.3.1.10). Catalysed by enoyl-[acyl-carrier protein] reductase I: AANUM_1353.
13. Octanoyl-[acp] + Malonyl-[acyl-carrier protein] => 3-Oxodecanoyl-[acp]. Octanoyl-[acp] + Malonyl-[acyl-carrier protein] <=> 3-Oxodecanoyl-[acp] + CO2 + Acyl-carrier protein (R04960, EC 2.3.1.179, 2.3.1.41). Catalysed by 3-oxoacyl-[acyl-carrier-protein] synthase I: AANUM_0260, AANUM_0949; 3-oxoacyl-[acyl-carrier-protein] synthase II: AANUM_0257.
14. 3-Oxodecanoyl-[acp] <=> (3R)-3-Hydroxydecanoyl-[acyl-carrier protein]. (3R)-3-Hydroxydecanoyl-[acyl-carrier protein] + NADP+ <=> 3-Oxodecanoyl-[acp] + NADPH (R04534, EC 1.1.1.100). Catalysed by 3-oxoacyl-[acyl-carrier protein] reductase: fabG, AANUM_0339.
15. (3R)-3-Hydroxydecanoyl-[acyl-carrier protein] <=> trans-Dec-2-enoyl-[acp]. (3R)-3-Hydroxydecanoyl-[acyl-carrier protein] <=> trans-Dec-2-enoyl-[acp] + H2O (R04535, EC 4.2.1.59). Catalysed by 3-hydroxyacyl-[acyl-carrier protein] dehydratase / trans-2-decenoyl-[acyl-carrier protein] isomerase: fabA; 3-hydroxyacyl-[acyl-carrier-protein] dehydratase: AANUM_0643.
16. trans-Dec-2-enoyl-[acp] <=> Decanoyl-[acp]. Decanoyl-[acp] + NAD+ <=> trans-Dec-2-enoyl-[acp] + NADH + H+ (R04961, EC 1.3.1.9). Catalysed by enoyl-[acyl-carrier protein] reductase I: AANUM_1353. Alternatively: Decanoyl-[acp] + NADP+ <=> trans-Dec-2-enoyl-[acp] + NADPH + H+ (R04962, EC 1.3.1.10). Catalysed by enoyl-[acyl-carrier protein] reductase I: AANUM_1353.
17. Decanoyl-[acp] + Malonyl-[acyl-carrier protein] => 3-Oxododecanoyl-[acp]. Decanoyl-[acp] + Malonyl-[acyl-carrier protein] <=> 3-Oxododecanoyl-[acp] + CO2 + Acyl-carrier protein (R04963, EC 2.3.1.179, 2.3.1.41). Catalysed by 3-oxoacyl-[acyl-carrier-protein] synthase I: AANUM_0260, AANUM_0949; 3-oxoacyl-[acyl-carrier-protein] synthase II: AANUM_0257.
18. 3-Oxododecanoyl-[acp] <=> (3R)-3-Hydroxydodecanoyl-[acyl-carrier protein]. (3R)-3-Hydroxydodecanoyl-[acyl-carrier protein] + NADP+ <=> 3-Oxododecanoyl-[acp] + NADPH + H+ (R04964, EC 1.1.1.100). Catalysed by 3-oxoacyl-[acyl-carrier protein] reductase: fabG, AANUM_0339.
19. (3R)-3-Hydroxydodecanoyl-[acyl-carrier protein] <=> trans-Dodec-2-enoyl-[acp]. (3R)-3-Hydroxydodecanoyl-[acyl-carrier protein] <=> trans-Dodec-2-enoyl-[acp] + H2O (R04965, EC 4.2.1.59). Catalysed by 3-hydroxyacyl-[acyl-carrier protein] dehydratase / trans-2-decenoyl-[acyl-carrier protein] isomerase: fabA; 3-hydroxyacyl-[acyl-carrier-protein] dehydratase: AANUM_0643.
20. trans-Dodec-2-enoyl-[acp] <=> Dodecanoyl-[acyl-carrier protein]. Dodecanoyl-[acyl-carrier protein] + NAD+ <=> trans-Dodec-2-enoyl-[acp] + NADH + H+ (R04724, EC 1.3.1.9). Catalysed by enoyl-[acyl-carrier protein] reductase I: AANUM_1353. Alternatively: Dodecanoyl-[acyl-carrier protein] + NADP+ <=> trans-Dodec-2-enoyl-[acp] + NADPH + H+ (R04725, EC 1.3.1.10). Catalysed by enoyl-[acyl-carrier protein] reductase I: AANUM_1353.
21. Dodecanoyl-[acyl-carrier protein] + Malonyl-[acyl-carrier protein] => 3-Oxotetradecanoyl-[acp]. Dodecanoyl-[acyl-carrier protein] + Malonyl-[acyl-carrier protein] <=> 3-Oxotetradecanoyl-[acp] + CO2 + Acyl-carrier protein (R04726, EC 2.3.1.179, 2.3.1.41). Catalysed by 3-oxoacyl-[acyl-carrier-protein] synthase I: AANUM_0260, AANUM_0949; 3-oxoacyl-[acyl-carrier-protein] synthase II: AANUM_0257.
22. 3-Oxotetradecanoyl-[acp] <=> (3R)-3-Hydroxytetradecanoyl-[acyl-carrier protein]. (3R)-3-Hydroxytetradecanoyl-[acyl-carrier protein] + NADP+ <=> 3-Oxotetradecanoyl-[acp] + NADPH + H+ (R04566, EC 1.1.1.100). Catalysed by 3-oxoacyl-[acyl-carrier protein] reductase: fabG, AANUM_0339.
23. (3R)-3-Hydroxytetradecanoyl-[acyl-carrier protein] <=> trans-Tetradec-2-enoyl-[acp]. (3R)-3-Hydroxytetradecanoyl-[acyl-carrier protein] <=> trans-Tetradec-2-enoyl-[acp] + H2O (R04568, EC 4.2.1.59). Catalysed by 3-hydroxyacyl-[acyl-carrier protein] dehydratase / trans-2-decenoyl-[acyl-carrier protein] isomerase: fabA; 3-hydroxyacyl-[acyl-carrier-protein] dehydratase: AANUM_0643.
24. trans-Tetradec-2-enoyl-[acp] <=> Tetradecanoyl-[acp]. Tetradecanoyl-[acp] + NAD+ <=> trans-Tetradec-2-enoyl-[acp] + NADH + H+ (R04966, EC 1.3.1.9). Catalysed by enoyl-[acyl-carrier protein] reductase I: AANUM_1353. Alternatively: Tetradecanoyl-[acp] + NADP+ <=> trans-Tetradec-2-enoyl-[acp] + NADPH + H+ (R04967, EC 1.3.1.10). Catalysed by enoyl-[acyl-carrier protein] reductase I: AANUM_1353.
25. Tetradecanoyl-[acp] + Malonyl-[acyl-carrier protein] => 3-Oxohexadecanoyl-[acp]. Tetradecanoyl-[acp] + Malonyl-[acyl-carrier protein] <=> 3-Oxohexadecanoyl-[acp] + CO2 + Acyl-carrier protein (R04968, EC 2.3.1.179, 2.3.1.41). Catalysed by 3-oxoacyl-[acyl-carrier-protein] synthase I: AANUM_0260, AANUM_0949; 3-oxoacyl-[acyl-carrier-protein] synthase II: AANUM_0257.
26. 3-Oxohexadecanoyl-[acp] <=> (3R)-3-Hydroxypalmitoyl-[acyl-carrier protein]. (3R)-3-Hydroxypalmitoyl-[acyl-carrier protein] + NADP+ <=> 3-Oxohexadecanoyl-[acp] + NADPH + H+ (R04543, EC 1.1.1.100). Catalysed by 3-oxoacyl-[acyl-carrier protein] reductase: fabG, AANUM_0339.
27. (3R)-3-Hydroxypalmitoyl-[acyl-carrier protein] <=> trans-Hexadec-2-enoyl-[acp]. (3R)-3-Hydroxypalmitoyl-[acyl-carrier protein] <=> trans-Hexadec-2-enoyl-[acp] + H2O (R04544, EC 4.2.1.59). Catalysed by 3-hydroxyacyl-[acyl-carrier protein] dehydratase / trans-2-decenoyl-[acyl-carrier protein] isomerase: fabA; 3-hydroxyacyl-[acyl-carrier-protein] dehydratase: AANUM_0643.
28. trans-Hexadec-2-enoyl-[acp] <=> Hexadecanoyl-[acp]. Hexadecanoyl-[acp] + NAD+ <=> trans-Hexadec-2-enoyl-[acp] + NADH + H+ (R04969, EC 1.3.1.9). Catalysed by enoyl-[acyl-carrier protein] reductase I: AANUM_1353. Alternatively: Hexadecanoyl-[acp] + NADP+ <=> trans-Hexadec-2-enoyl-[acp] + NADPH + H+ (R04970, EC 1.3.1.10). Catalysed by enoyl-[acyl-carrier protein] reductase I: AANUM_1353.

[Fatty acid biosynthesis, initiation (module M00082, complete in this genome)]
1. Acetyl-CoA <=> Malonyl-CoA. ATP + Acetyl-CoA + HCO3- <=> ADP + Orthophosphate + Malonyl-CoA (R00742, EC 6.4.1.2). Catalysed by acetyl-CoA carboxylase, biotin carboxylase subunit: AANUM_0497; acetyl-CoA carboxylase carboxyl transferase subunit alpha: AANUM_1417; acetyl-CoA carboxylase carboxyl transferase subunit beta: AANUM_1590; acetyl-CoA carboxylase biotin carboxyl carrier protein: AANUM_0496.
2. Malonyl-CoA => Malonyl-[acyl-carrier protein]. Malonyl-CoA + Acyl-carrier protein <=> CoA + Malonyl-[acyl-carrier protein] (R01626, EC 2.3.1.39). Catalysed by [acyl-carrier-protein] S-malonyltransferase: AANUM_0338.
3. From the substrate of step 1: Acetyl-CoA => Acetyl-[acyl-carrier protein]. Reaction R01624. No gene is listed for this step.
4. Acetyl-[acyl-carrier protein] + Malonyl-[acyl-carrier protein] => Acetoacetyl-[acp]. Reaction R04355 (AANUM_0260, AANUM_0949, AANUM_0257), as in step 1 of module M00083.
- Alternative to steps 3-4: Acetyl-CoA + Malonyl-[acyl-carrier protein] => Acetoacetyl-[acp]. Acetyl-CoA + Malonyl-[acyl-carrier protein] <=> Acetoacetyl-[acp] + CoA + CO2 (R10707, EC 2.3.1.180). Catalysed by 3-oxoacyl-[acyl-carrier-protein] synthase III: AANUM_0337.

[Further reactions]
- Hexadecanoic acid => Palmitoyl-CoA. ATP + Hexadecanoic acid + CoA <=> AMP + Palmitoyl-CoA + Diphosphate (R01280, EC 6.2.1.3). Catalysed by long-chain-fatty-acid---CoA ligase: AANUM_1111, AANUM_1649.
- Acyl-[acyl-carrier protein] + Malonyl-[acyl-carrier protein] => 3-Oxoacyl-[acyl-carrier protein]. Acyl-[acyl-carrier protein] + Malonyl-[acyl-carrier protein] <=> 3-Oxoacyl-[acyl-carrier protein] + CO2 + Acyl-carrier protein (R02768, EC 2.3.1.179, 2.3.1.41). Catalysed by 3-oxoacyl-[acyl-carrier-protein] synthase I: AANUM_0260, AANUM_0949; 3-oxoacyl-[acyl-carrier-protein] synthase II: AANUM_0257.
- 3-Oxoacyl-[acyl-carrier protein] <=> (3R)-3-Hydroxyacyl-[acyl-carrier protein]. (3R)-3-Hydroxyacyl-[acyl-carrier protein] + NADP+ <=> 3-Oxoacyl-[acyl-carrier protein] + NADPH + H+ (R02767, EC 1.1.1.100). Catalysed by 3-oxoacyl-[acyl-carrier protein] reductase: fabG, AANUM_0339.
- (3R)-3-Hydroxyacyl-[acyl-carrier protein] <=> trans-2,3-Dehydroacyl-[acyl-carrier protein]. (3R)-3-Hydroxyacyl-[acyl-carrier protein] <=> trans-2,3-Dehydroacyl-[acyl-carrier protein] + H2O (R10208, EC 4.2.1.59). Catalysed by 3-hydroxyacyl-[acyl-carrier protein] dehydratase / trans-2-decenoyl-[acyl-carrier protein] isomerase: fabA; 3-hydroxyacyl-[acyl-carrier-protein] dehydratase: AANUM_0643.
- trans-2,3-Dehydroacyl-[acyl-carrier protein] <=> Acyl-[acyl-carrier protein]. Acyl-[acyl-carrier protein] + NAD+ <=> trans-2,3-Dehydroacyl-[acyl-carrier protein] + NADH + H+ (R01403, EC 1.3.1.9). Catalysed by enoyl-[acyl-carrier protein] reductase I: AANUM_1353.
- trans-2,3-Dehydroacyl-[acyl-carrier protein] <=> Acyl-[acyl-carrier protein]. Acyl-[acyl-carrier protein] + NADP+ <=> trans-2,3-Dehydroacyl-[acyl-carrier protein] + NADPH + H+ (R01404, EC 1.3.1.10). Catalysed by enoyl-[acyl-carrier protein] reductase I: AANUM_1353.
- Hexadecanoyl-[acp] + Malonyl-[acyl-carrier protein] => 3-Oxostearoyl-[acp]. Hexadecanoyl-[acp] + Malonyl-[acyl-carrier protein] <=> 3-Oxostearoyl-[acp] + Acyl-carrier protein + CO2 (R07762, EC 2.3.1.179, 2.3.1.41). Catalysed by 3-oxoacyl-[acyl-carrier-protein] synthase I: AANUM_0260, AANUM_0949; 3-oxoacyl-[acyl-carrier-protein] synthase II: AANUM_0257.
- 3-Oxostearoyl-[acp] <=> (3R)-3-Hydroxyoctadecanoyl-[acyl-carrier protein]. 3-Oxostearoyl-[acp] + NADPH + H+ <=> (3R)-3-Hydroxyoctadecanoyl-[acyl-carrier protein] + NADP+ (R07763, EC 1.1.1.100). Catalysed by 3-oxoacyl-[acyl-carrier protein] reductase: fabG, AANUM_0339.
- (3R)-3-Hydroxyoctadecanoyl-[acyl-carrier protein] <=> (2E)-Octadecenoyl-[acp]. (3R)-3-Hydroxyoctadecanoyl-[acyl-carrier protein] <=> (2E)-Octadecenoyl-[acp] + H2O (R07764, EC 2.3.1.-, 4.2.1.-). Catalysed by 3-hydroxyacyl-[acyl-carrier-protein] dehydratase: AANUM_0643.
- (2E)-Octadecenoyl-[acp] <=> Octadecanoyl-[acyl-carrier protein]. (2E)-Octadecenoyl-[acp] + NADH + H+ <=> Octadecanoyl-[acyl-carrier protein] + NAD+ (R07765, EC 1.3.1.9). Catalysed by enoyl-[acyl-carrier protein] reductase I: AANUM_1353.
- trans-Dec-2-enoyl-[acp] <=> cis-Dec-3-enoyl-[acp] (R07639, EC 5.3.3.14). Catalysed by 3-hydroxyacyl-[acyl-carrier protein] dehydratase / trans-2-decenoyl-[acyl-carrier protein] isomerase: fabA.
- Long-chain fatty acid => Long-chain acyl-CoA. ATP + Long-chain fatty acid + CoA <=> AMP + Diphosphate + Long-chain acyl-CoA (R00390, EC 6.2.1.3). Catalysed by long-chain-fatty-acid---CoA ligase: AANUM_1111, AANUM_1649.

[Other genes on the map]
- AANUM_0270: acyl carrier protein [K02078]
- AANUM_0271: acyl carrier protein [K02078]
- acpP (AANUM_0340): acyl carrier protein [K02078]

[Modules complete in this genome]
- beta-Oxidation, acyl-CoA synthesis (M00086)
- Fatty acid biosynthesis, initiation (M00082)
- Fatty acid biosynthesis, elongation (M00083)
